Vitamin B2 metabolism in Mycobacterium abscessus 6G 0125 R
Subsystem of AGORA2 Mycobacterium abscessus 6G 0125 R, a genome-scale metabolic model of Mycobacterium abscessus 6G 0125 R, version 2.01. It holds 12 reactions and 9 genes.
Reactions are grouped by the subsystem they have in other AGORA2 strains.

- D-ribulose 5-phosphate(2-) => 3,4-dihydroxy-2-butanone 4-phosphate + Formate + proton in the cytoplasm. 3,4-Dihydroxy-2-butanone-4-phosphate synthase (EC 4.1.99.12), encoded by 1001740.3.1859_6.peg. MetaNetX MNXR26412.
- 4-(1-D-Ribitylamino)-5-aminouracil + 3,4-dihydroxy-2-butanone 4-phosphate => 6,7-Dimethyl-8-(1-D-ribityl)lumazine + 2 Water + hydrogenphosphate in the cytoplasm. riboflavin synthase (EC 2.5.1.9), encoded by 1001740.3.1858_8.peg. MetaNetX MNXR82301.
- 2 6,7-Dimethyl-8-(1-D-ribityl)lumazine => 4-(1-D-Ribitylamino)-5-aminouracil + Riboflavin in the cytoplasm. riboflavin synthase (EC 2.5.1.9), encoded by 1001740.3.1860_10.peg. MetaNetX MNXR84099.
- ATP + Riboflavin => ADP + FMN + proton in the cytoplasm. Riboflavin Kinase (EC 2.7.1.26), encoded by 1001740.3.2178_17_19.peg. KEGG R00549; MetaNetX MNXR103429.
- ATP + FMN + proton => Flavin adenine dinucleotide oxidized + Diphosphate in the cytoplasm. FMN Adenylyltransferase (EC 2.7.7.2), encoded by 1001740.3.2178_17_19.peg. Rhea 17240; KEGG R00161; MetaNetX MNXR95501.
- 2,5-Diamino-6-(ribosylamino)-4-(3H)-pyrimidinone 5-phosphate + Water + proton => 5-Amino-6-(5-phosphoribosylamino)uracil + Ammonium in the cytoplasm. diaminohydroxyphosphoribosylaminopryrimidine deaminase (25drapp) (EC 3.5.4.26), encoded by 1001740.3.1871_2_5.peg.
- 5-Amino-6-(5-phosphoribosylamino)uracil + proton + Nicotinamide adenine dinucleotide phosphate - reduced => 5-Amino-6-(5-phosphoribitylamino)uracil + Nicotinamide adenine dinucleotide phosphate in the cytoplasm. 5-amino-6-(5-phosphoribosylamino)uracil reductase (EC 1.1.1.193), encoded by 1001740.3.1871_2_5.peg. MetaNetX MNXR745.
- 5-Amino-6-(5-phosphoribitylamino)uracil + Water => 4-(1-D-Ribitylamino)-5-aminouracil + hydrogenphosphate in the cytoplasm. pyrimidine phosphatase (EC 3.1.3.-), no gene assigned. MetaNetX MNXR4352.
- 4 Fe2+ + 4 proton + O2 => 4 Fe3+ + 2 Water in the cytoplasm. Ferroxidase (EC 1.16.3.1), encoded by HJ83_RS06060 or HJ83_RS10190. MetaNetX MNXR2250.
- GTP + 3 Water => 2,5-Diamino-6-hydroxy-4-(5-phosphoribosylamino)-pyrimidine + Formate + 2 proton + Diphosphate in the cytoplasm. GTP cyclohydrolase II (EC 3.5.4.25), encoded by 1001740.3.1859_6.peg. MetaNetX MNXR2835.
- 2,5-Diamino-6-hydroxy-4-(5-phosphoribosylamino)-pyrimidine + Water + proton => 5-Amino-6-(5-phosphoribosylamino)uracil + Ammonium in the cytoplasm. diaminohydroxyphosphoribosylaminopyrimidine deaminase (EC 3.5.4.26), encoded by HJ83_RS15615 and HJ83_RS15615. MetaNetX MNXR82287.
- ATP + GTP => AMP + Guanosine 3-diphosphate 5-triphosphate + proton in the cytoplasm. GTP diphosphokinase (EC 2.7.6.5), encoded by HJ83_RS15275. MetaNetX MNXR69192.

Genes: 1001740.3.1871_2_5.peg, 1001740.3.1859_6.peg, HJ83_RS15615, HJ83_RS06060, HJ83_RS10190, 1001740.3.2178_17_19.peg, HJ83_RS15275, 1001740.3.1858_8.peg, 1001740.3.1860_10.peg